Biosynthesis of secondary metabolites - Alpha proteobacterium HIMB5 (part 2 of 2)
KEGG pathway apm01110
Organism: Alpha proteobacterium HIMB5 (Prokaryotes > Bacteria > Alphaproteobacteria > unclassified Pelagibacteraceae)
Projected from a reference pathway through KEGG orthologs, so not all of it need apply to this organism.
Only part of this genome's gene assignments is listed here.

Further reactions:
* Glycine <=> Ammonia. Glycine + Tetrahydrofolate + NAD+ <=> 5,10-Methylenetetrahydrofolate + Ammonia + CO2 + NADH + H+ (R01221, EC 1.4.1.27). Catalysed by glycine cleavage system P protein (glycine dehydrogenase): HIMB5_00002540; dihydrolipoyl dehydrogenase: HIMB5_00000210; glycine cleavage system T protein (aminomethyltransferase): HIMB5_00002520, HIMB5_00009420; glycine cleavage system H protein: HIMB5_00002530.
* Riboflavin <=> FMN. ATP + Riboflavin <=> ADP + FMN (R00549, EC 2.7.1.26). Catalysed by riboflavin kinase / FMN adenylyltransferase: HIMB5_00000950.
* FMN <=> FAD. ATP + FMN <=> Diphosphate + FAD (R00161, EC 2.7.7.2). Catalysed by riboflavin kinase / FMN adenylyltransferase: HIMB5_00000950.
* Demethylmenaquinol <=> Menaquinol. Demethylmenaquinol + S-Adenosyl-L-methionine <=> Menaquinol + S-Adenosyl-L-homocysteine (R09736, EC 2.1.1.163). Catalysed by demethylmenaquinone methyltransferase / 2-methoxy-6-polyprenyl-1,4-benzoquinol methylase: HIMB5_00013100.
* D-Fructose 6-phosphate <=> D-Mannose 6-phosphate. D-Mannose 6-phosphate <=> D-Fructose 6-phosphate (R00772, EC 5.3.1.8). Catalysed by mannose-1-phosphate guanylyltransferase / mannose-6-phosphate isomerase: HIMB5_00006090.
* D-Mannose 6-phosphate <=> D-Mannose 1-phosphate (R01818, EC 5.4.2.8). Catalysed by phosphomannomutase / phosphoglucomutase: HIMB5_00004350.
* D-Mannose 1-phosphate <=> GDP-mannose. GTP + D-Mannose 1-phosphate <=> Diphosphate + GDP-mannose (R00885, EC 2.7.7.13). Catalysed by mannose-1-phosphate guanylyltransferase / mannose-6-phosphate isomerase: HIMB5_00006090.
* Indoleglycerol phosphate <=> Indole. Indoleglycerol phosphate <=> Indole + D-Glyceraldehyde 3-phosphate (R02340, EC 4.2.1.20). Catalysed by tryptophan synthase alpha chain: HIMB5_00011730; tryptophan synthase beta chain: HIMB5_00011720.
* L-Methionine <=> S-Adenosyl-L-methionine. Orthophosphate + Diphosphate + S-Adenosyl-L-methionine <=> ATP + L-Methionine + H2O (R00177, EC 2.5.1.6). Catalysed by S-adenosylmethionine synthetase: HIMB5_00013310.
* delta-Carotene <=> alpha-Carotene (R06962, EC 5.5.1.19). Catalysed by lycopene beta-cyclase: HIMB5_00001290.
* L-Arogenate <=> L-Tyrosine. L-Arogenate + NAD+ <=> L-Tyrosine + CO2 + NADH + H+ (R00732, EC 1.3.1.43). Catalysed by cyclohexadieny/prephenate dehydrogenase: HIMB5_00000420.
* L-Arogenate <=> L-Phenylalanine. L-Arogenate <=> L-Phenylalanine + H2O + CO2 (R00691, EC 4.2.1.51, 4.2.1.91). Catalysed by cyclohexadienyl dehydratase: HIMB5_00007260; prephenate dehydratase: HIMB5_00011550.
* L-Glutamate + L-Cysteine => gamma-L-Glutamyl-L-cysteine. ATP + L-Glutamate + L-Cysteine <=> ADP + Orthophosphate + gamma-L-Glutamyl-L-cysteine (R00894, EC 6.3.2.2). Catalysed by glutamate---cysteine ligase: HIMB5_00002810.
* trans,trans-Farnesyl diphosphate <=> di-trans,poly-cis-Undecaprenyl diphosphate. trans,trans-Farnesyl diphosphate + 8 Isopentenyl diphosphate <=> di-trans,poly-cis-Undecaprenyl diphosphate + 8 Diphosphate (R06447, EC 2.5.1.31). Catalysed by undecaprenyl diphosphate synthase: HIMB5_00005660.
* trans,trans-Farnesyl diphosphate <=> all-trans-Octaprenyl diphosphate. trans,trans-Farnesyl diphosphate + 5 Isopentenyl diphosphate <=> all-trans-Octaprenyl diphosphate + 5 Diphosphate (R09248, EC 2.5.1.90). Catalysed by octaprenyl-diphosphate synthase: HIMB5_00010400.
* Acyl-carrier protein + Malonyl-CoA <=> Malonyl-[acyl-carrier protein]. Malonyl-CoA + Acyl-carrier protein <=> CoA + Malonyl-[acyl-carrier protein] (R01626, EC 2.3.1.39). Catalysed by [acyl-carrier-protein] S-malonyltransferase: HIMB5_00002890.
* Acetyl-CoA <=> Malonyl-CoA. ATP + Acetyl-CoA + HCO3- <=> ADP + Orthophosphate + Malonyl-CoA (R00742, EC 6.4.1.2). Catalysed by acetyl-CoA carboxylase, biotin carboxylase subunit: HIMB5_00003090; acetyl-CoA carboxylase carboxyl transferase subunit alpha: HIMB5_00011500; acetyl-CoA carboxylase carboxyl transferase subunit beta: HIMB5_00011740; acetyl-CoA carboxylase biotin carboxyl carrier protein: HIMB5_00003100.
* Acetaldehyde <=> Acetate. Acetaldehyde + NAD+ + H2O <=> Acetate + NADH + H+ (R00710, EC 1.2.1.3). Catalysed by aldehyde dehydrogenase (NAD+): HIMB5_00009680.
* Acetate <=> Acetyl-CoA. ATP + Acetate + CoA <=> AMP + Diphosphate + Acetyl-CoA (R00235, EC 6.2.1.1). Catalysed by acetyl-CoA synthetase: HIMB5_00014040.
* Malonyl-CoA <=> Dodecanoyl-[acyl-carrier protein]. Malonyl-CoA + Acetyl-CoA <=> Dodecanoyl-[acyl-carrier protein] (R11671). Catalysed by 3-oxoacyl-[acyl-carrier protein] reductase: HIMB5_00002900; enoyl-[acyl-carrier protein] reductase I: HIMB5_00013220; [acyl-carrier-protein] S-malonyltransferase: HIMB5_00002890.
* L-Aspartate <=> Oxaloacetate. L-Aspartate + 2-Oxoglutarate <=> Oxaloacetate + L-Glutamate (R00355, EC 2.6.1.1). Catalysed by aspartate aminotransferase: HIMB5_00001730, HIMB5_00014430.
* Pyruvate <=> Acetyl-CoA. Pyruvate + CoA + NAD+ <=> Acetyl-CoA + CO2 + NADH + H+ (R00209, EC 1.2.1.104). Catalysed by pyruvate dehydrogenase E1 component: HIMB5_00012850; dihydrolipoyl dehydrogenase: HIMB5_00000210; pyruvate dehydrogenase E2 component (dihydrolipoyllysine-residue acetyltransferase): HIMB5_00012840.
* L-Tyrosine <=> 3-(4-Hydroxyphenyl)pyruvate. L-Tyrosine + 2-Oxoglutarate <=> 3-(4-Hydroxyphenyl)pyruvate + L-Glutamate (R00734, EC 2.6.1.1, 2.6.1.9). Catalysed by aspartate aminotransferase: HIMB5_00001730, HIMB5_00014430; histidinol-phosphate aminotransferase: HIMB5_00000410.
* all-trans-Neurosporene <=> beta-Zeacarotene (R04801, EC 5.5.1.19). Catalysed by lycopene beta-cyclase: HIMB5_00001290.
* Dimethylallyl diphosphate <=> 1-Hydroxy-2-methyl-2-butenyl 4-diphosphate. Dimethylallyl diphosphate + 2 Oxidized ferredoxin + H2O <=> 1-Hydroxy-2-methyl-2-butenyl 4-diphosphate + 2 Reduced ferredoxin + 2 H+ (R08210, EC 1.17.7.4). Catalysed by 4-hydroxy-3-methylbut-2-en-1-yl diphosphate reductase: HIMB5_00001270.
* Menaquinone <=> Menaquinol. Menaquinone + H+ + NADH <=> Menaquinol + NAD+ (R02964, EC 1.6.5.2). Catalysed by NAD(P)H dehydrogenase (quinone): HIMB5_00008940.
* Phylloquinol <=> Phylloquinone. Phylloquinone + NADH + H+ <=> Phylloquinol + NAD+ (R03816, EC 1.6.5.2). Catalysed by NAD(P)H dehydrogenase (quinone): HIMB5_00008940.
* 2-Oxoglutarate <=> Succinyl-CoA. 2-Oxoglutarate + CoA + NAD+ <=> Succinyl-CoA + CO2 + NADH + H+ (R08549, EC 1.2.1.105). Catalysed by 2-oxoglutarate dehydrogenase E1 component: HIMB5_00000190; dihydrolipoyl dehydrogenase: HIMB5_00000210; 2-oxoglutarate dehydrogenase E2 component (dihydrolipoamide succinyltransferase): HIMB5_00000200.
* L-Glutamate <=> 2-Oxoglutarate. 2 L-Glutamate + NADP+ <=> L-Glutamine + 2-Oxoglutarate + NADPH + H+ (R00114, EC 1.4.1.13). Catalysed by glutamate synthase (NADPH) large chain: HIMB5_00012800; glutamate synthase (NADPH) small chain: HIMB5_00012810.
* L-Glutamate <=> L-Glutamyl 5-phosphate. ATP + L-Glutamate <=> ADP + L-Glutamyl 5-phosphate (R00239, EC 2.7.2.11). Catalysed by glutamate 5-kinase: HIMB5_00000340.
* L-Glutamate <=> N-Acetyl-L-glutamate. Acetyl-CoA + L-Glutamate <=> CoA + N-Acetyl-L-glutamate (R00259, EC 2.3.1.1). Catalysed by glutamate N-acetyltransferase / amino-acid N-acetyltransferase: HIMB5_00011480.
* N-Acetyl-L-glutamate <=> N-Acetyl-L-glutamate 5-phosphate. ATP + N-Acetyl-L-glutamate <=> ADP + N-Acetyl-L-glutamate 5-phosphate (R02649, EC 2.7.2.8). Catalysed by acetylglutamate kinase: HIMB5_00012420.
* Uroporphyrinogen I <=> Coproporphyrinogen I. Uroporphyrinogen I <=> Coproporphyrinogen I + 4 CO2 (R04972, EC 4.1.1.37). Catalysed by uroporphyrinogen decarboxylase: HIMB5_00013720.
* Heme <=> Heme O. Heme + H2O + trans,trans-Farnesyl diphosphate <=> Heme O + Diphosphate (R07411, EC 2.5.1.141). Catalysed by heme o synthase: HIMB5_00001180.
* Heme O <=> Heme A. Heme O + H2O + 2 Acceptor <=> Heme A + 2 Reduced acceptor (R07412, EC 1.17.99.9). Catalysed by heme a synthase: HIMB5_00006890.
* 3-Phospho-D-glycerate <=> 3-Phospho-D-glyceroyl phosphate. ATP + 3-Phospho-D-glycerate <=> ADP + 3-Phospho-D-glyceroyl phosphate (R01512, EC 2.7.2.3). Catalysed by phosphoglycerate kinase: HIMB5_00010730.
* L-Cystathionine <=> L-Homocysteine. L-Cystathionine + H2O <=> L-Homocysteine + Ammonia + Pyruvate (R01286, EC 4.4.1.13). Catalysed by cysteine-S-conjugate beta-lyase: HIMB5_00004890.
* 2-(2'-Methylthio)ethylmalic acid <=> 3-(2'-Methylthio)ethylmalic acid (R08620, EC 4.2.1.170). Catalysed by 3-isopropylmalate/(R)-2-methylmalate dehydratase large subunit: HIMB5_00000030.
* 2-Oxo-5-methylthiopentanoic acid <=> Homomethionine. 2-Oxo-5-methylthiopentanoic acid + L-Amino acid <=> Homomethionine + 2-Oxo acid (R08622, EC 2.6.1.-). Catalysed by branched-chain amino acid aminotransferase: HIMB5_00001670.
* L-Homocysteine <=> L-Methionine. Betaine + L-Homocysteine <=> N,N-Dimethylglycine + L-Methionine (R02821, EC 2.1.1.5). Catalysed by betaine-homocysteine S-methyltransferase: HIMB5_00004530.
* 2-Phospho-D-glycerate <=> Phosphoenolpyruvate. 2-Phospho-D-glycerate <=> Phosphoenolpyruvate + H2O (R00658, EC 4.2.1.11). Catalysed by enolase 1/2/3: HIMB5_00005880.
* 2-Phospho-D-glycerate <=> 3-Phospho-D-glycerate (R01518, EC 5.4.2.11). Catalysed by 2,3-bisphosphoglycerate-dependent phosphoglycerate mutase: HIMB5_00000630.
* Ammonia <=> L-Glutamine. L-Glutamine + H2O <=> L-Glutamate + Ammonia (R00256, EC 3.5.1.2, 6.3.5.5). Catalysed by carbamoyl-phosphate synthase large subunit: HIMB5_00001770; carbamoyl-phosphate synthase small subunit: HIMB5_00001780; phosphoribosylformylglycinamidine synthase subunit PurQ / glutaminase: HIMB5_00007990.
* L-Proline <=> (S)-1-Pyrroline-5-carboxylate. L-Proline + NAD+ <=> (S)-1-Pyrroline-5-carboxylate + NADH + H+ (R01248, EC 1.5.1.2). Catalysed by pyrroline-5-carboxylate reductase: HIMB5_00009950.
* L-Proline <=> (S)-1-Pyrroline-5-carboxylate. L-Proline + NADP+ <=> (S)-1-Pyrroline-5-carboxylate + NADPH + H+ (R01251, EC 1.5.1.2). Catalysed by pyrroline-5-carboxylate reductase: HIMB5_00009950.
* ATP + Glycerol <=> ADP + sn-Glycerol 3-phosphate (R00847, EC 2.7.1.30). Catalysed by glycerol kinase: HIMB5_00009360.
* Links D-Glyceraldehyde and D-Glycerate. D-Glyceraldehyde + NAD+ + H2O <=> D-Glycerate + NADH + H+ (R01752, EC 1.2.1.3). Catalysed by aldehyde dehydrogenase (NAD+): HIMB5_00009680.
* CDP-diacylglycerol <=> Phosphatidylserine. CDP-diacylglycerol + L-Serine <=> CMP + Phosphatidylserine (R01800, EC 2.7.8.8). Catalysed by CDP-diacylglycerol---serine O-phosphatidyltransferase: HIMB5_00002370.
* Phosphatidylserine <=> Phosphatidylethanolamine. Phosphatidylserine <=> Phosphatidylethanolamine + CO2 (R02055, EC 4.1.1.65). Catalysed by phosphatidylserine decarboxylase: HIMB5_00002360.
* Phosphatidate <=> CDP-diacylglycerol. CTP + Phosphatidate <=> Diphosphate + CDP-diacylglycerol (R01799, EC 2.7.7.41). Catalysed by phosphatidate cytidylyltransferase: HIMB5_00005670.
* Phosphatidate <=> 1-Acyl-sn-glycerol 3-phosphate. Phosphatidate + CoA <=> 1-Acyl-sn-glycerol 3-phosphate + Acyl-CoA (R02241, EC 2.3.1.51). Catalysed by 1-acyl-sn-glycerol-3-phosphate acyltransferase: HIMB5_00013050.
* 1,2-Diacyl-sn-glycerol <=> Phosphatidate. ATP + 1,2-Diacyl-sn-glycerol <=> ADP + Phosphatidate (R02240, EC 2.7.1.107). Catalysed by diacylglycerol kinase (ATP): HIMB5_00006100.
* ADP <=> ATP. ATP + NDP <=> ADP + Nucleoside triphosphate (R00331, EC 2.7.4.6). Catalysed by nucleoside-diphosphate kinase: HIMB5_00003000.
* L-Glutamate 5-semialdehyde <=> L-Glutamyl 5-phosphate. L-Glutamate 5-semialdehyde + Orthophosphate + NADP+ <=> L-Glutamyl 5-phosphate + NADPH + H+ (R03313, EC 1.2.1.41). Catalysed by glutamate-5-semialdehyde dehydrogenase: HIMB5_00000330.
* N-Acetyl-L-glutamate 5-semialdehyde <=> N-Acetyl-L-glutamate 5-phosphate. N-Acetyl-L-glutamate 5-semialdehyde + Orthophosphate + NADP+ <=> N-Acetyl-L-glutamate 5-phosphate + NADPH + H+ (R03443, EC 1.2.1.38). Catalysed by N-acetyl-gamma-glutamyl-phosphate reductase: HIMB5_00006850.
* L-Ornithine <=> Putrescine. L-Ornithine <=> Putrescine + CO2 (R00670, EC 4.1.1.17). Catalysed by ornithine decarboxylase: HIMB5_00000530.
* S-Adenosylmethioninamine + Putrescine <=> Spermidine. S-Adenosylmethioninamine + Putrescine <=> 5'-Methylthioadenosine + Spermidine (R01920, EC 2.5.1.16). Catalysed by spermidine synthase: HIMB5_00004160.
* sn-Glycerol 3-phosphate <=> Glycerone phosphate. sn-Glycerol 3-phosphate + NAD+ <=> Glycerone phosphate + NADH + H+ (R00842, EC 1.1.1.94). Catalysed by glycerol-3-phosphate dehydrogenase (NAD(P)+): HIMB5_00009290.
* sn-Glycerol 3-phosphate <=> Glycerone phosphate. sn-Glycerol 3-phosphate + NADP+ <=> Glycerone phosphate + NADPH + H+ (R00844, EC 1.1.1.94). Catalysed by glycerol-3-phosphate dehydrogenase (NAD(P)+): HIMB5_00009290.
* sn-Glycerol 3-phosphate <=> Glycerone phosphate. sn-Glycerol 3-phosphate + FAD <=> Glycerone phosphate + FADH2 (R00848, EC 1.1.5.3). Catalysed by glycerol-3-phosphate dehydrogenase subunit C: HIMB5_00013170.
* sn-Glycerol 3-phosphate <=> 1-Acyl-sn-glycerol 3-phosphate. Acyl phosphate + sn-Glycerol 3-phosphate <=> 1-Acyl-sn-glycerol 3-phosphate + Orthophosphate (R12241, EC 2.3.1.275). Catalysed by acyl phosphate:glycerol-3-phosphate acyltransferase: HIMB5_00007380.
* D-Ribulose 5-phosphate <=> D-Xylulose 5-phosphate (R01529, EC 5.1.3.1). Catalysed by ribulose-phosphate 3-epimerase: HIMB5_00013990.
* 2-Polyprenyl-6-methoxyphenol <=> 2-Polyprenyl-6-methoxy-1,4-benzoquinone. 2-Polyprenyl-6-methoxyphenol + Oxygen <=> 2-Polyprenyl-6-methoxy-1,4-benzoquinone + H2O (R08773, EC 1.14.13.-). Catalysed by 2-octaprenyl-6-methoxyphenol hydroxylase: HIMB5_00013930.
* 2-Polyprenyl-6-methoxy-1,4-benzoquinone <=> 2-Polyprenyl-3-methyl-6-methoxy-1,4-benzoquinone. 2-Polyprenyl-6-methoxy-1,4-benzoquinone + S-Adenosyl-L-methionine <=> 2-Polyprenyl-3-methyl-6-methoxy-1,4-benzoquinone + S-Adenosyl-L-homocysteine (R08774). Catalysed by demethylmenaquinone methyltransferase / 2-methoxy-6-polyprenyl-1,4-benzoquinol methylase: HIMB5_00013100.
* 2-Polyprenyl-3-methyl-6-methoxy-1,4-benzoquinone <=> 2-Polyprenyl-3-methyl-5-hydroxy-6-methoxy-1,4-benzoquinone. 2-Polyprenyl-3-methyl-6-methoxy-1,4-benzoquinone + Reduced acceptor + Oxygen <=> 2-Polyprenyl-3-methyl-5-hydroxy-6-methoxy-1,4-benzoquinone + Acceptor + H2O (R08775, EC 1.14.13.-). Catalysed by 3-demethoxyubiquinol 3-hydroxylase: HIMB5_00012970.
* D-Fructose 1,6-bisphosphate <=> Glycerone phosphate + D-Glyceraldehyde 3-phosphate (R01068, EC 4.1.2.13). Catalysed by fructose-bisphosphate aldolase, class I: HIMB5_00010740.
* D-Glyceraldehyde 3-phosphate <=> Glycerone phosphate (R01015, EC 5.3.1.1). Catalysed by triosephosphate isomerase (TIM): HIMB5_00005840.
* D-Glyceraldehyde 3-phosphate <=> 3-Phospho-D-glyceroyl phosphate. D-Glyceraldehyde 3-phosphate + Orthophosphate + NAD+ <=> 3-Phospho-D-glyceroyl phosphate + NADH + H+ (R01061, EC 1.2.1.12). Catalysed by glyceraldehyde 3-phosphate dehydrogenase (phosphorylating): HIMB5_00010720.
* D-Glyceraldehyde 3-phosphate + D-Fructose 6-phosphate <=> D-Erythrose 4-phosphate + D-Xylulose 5-phosphate. D-Fructose 6-phosphate + D-Glyceraldehyde 3-phosphate <=> D-Erythrose 4-phosphate + D-Xylulose 5-phosphate (R01067, EC 2.2.1.1). Catalysed by transketolase: HIMB5_00010710.
* D-Glyceraldehyde 3-phosphate + Sedoheptulose 7-phosphate <=> D-Xylulose 5-phosphate + D-Ribose 5-phosphate. Sedoheptulose 7-phosphate + D-Glyceraldehyde 3-phosphate <=> D-Ribose 5-phosphate + D-Xylulose 5-phosphate (R01641, EC 2.2.1.1). Catalysed by transketolase: HIMB5_00010710.
* D-Ribose 5-phosphate <=> 5-Phospho-alpha-D-ribose 1-diphosphate. ATP + D-Ribose 5-phosphate <=> AMP + 5-Phospho-alpha-D-ribose 1-diphosphate (R01049, EC 2.7.6.1). Catalysed by ribose-phosphate pyrophosphokinase: HIMB5_00001580.
* D-Ribose 5-phosphate <=> D-Ribulose 5-phosphate (R01056, EC 5.3.1.6). Catalysed by ribose 5-phosphate isomerase B: HIMB5_00007070.
* D-Glyceraldehyde 3-phosphate + Sedoheptulose 7-phosphate <=> D-Erythrose 4-phosphate + D-Fructose 6-phosphate. Sedoheptulose 7-phosphate + D-Glyceraldehyde 3-phosphate <=> D-Erythrose 4-phosphate + D-Fructose 6-phosphate (R08575, EC 2.2.1.2). Catalysed by transaldolase: HIMB5_00010810.
* D-Fructose 6-phosphate <=> D-Fructose 1,6-bisphosphate. D-Fructose 1,6-bisphosphate + H2O <=> D-Fructose 6-phosphate + Orthophosphate (R00762, EC 3.1.3.11). Catalysed by fructose-1,6-bisphosphatase II / sedoheptulose-1,7-bisphosphatase: HIMB5_00006680.
* 2-Oxoadipate <=> Glutaryl-CoA. 2-Oxoadipate + CoA + NAD+ <=> Glutaryl-CoA + CO2 + NADH + H+ (R01933, EC 1.2.1.-). Catalysed by dihydrolipoyl dehydrogenase: HIMB5_00000210; 2-oxoglutarate dehydrogenase E2 component (dihydrolipoamide succinyltransferase): HIMB5_00000200.
* Indole <=> L-Tryptophan. L-Serine + Indole <=> L-Tryptophan + H2O (R00674, EC 4.2.1.20). Catalysed by tryptophan synthase alpha chain: HIMB5_00011730; tryptophan synthase beta chain: HIMB5_00011720.
* N1-(3-Aminopropyl)agmatine <=> Spermidine. N1-(3-Aminopropyl)agmatine + H2O <=> Spermidine + Urea (R10347, EC 3.5.3.24). Catalysed by N1-aminopropylagmatine ureohydrolase: HIMB5_00000510.
* Prephenate <=> 3-(4-Hydroxyphenyl)pyruvate. Prephenate + NAD+ <=> 3-(4-Hydroxyphenyl)pyruvate + CO2 + NADH + H+ (R01728, EC 1.3.1.12). Catalysed by cyclohexadieny/prephenate dehydrogenase: HIMB5_00000420.
* Isocitrate <=> Oxalosuccinate. Isocitrate + NADP+ <=> Oxalosuccinate + NADPH + H+ (R01899, EC 1.1.1.42). Catalysed by isocitrate dehydrogenase: HIMB5_00002350.
* Oxalosuccinate <=> 2-Oxoglutarate. Oxalosuccinate <=> 2-Oxoglutarate + CO2 (R00268, EC 1.1.1.42). Catalysed by isocitrate dehydrogenase: HIMB5_00002350.
* (S)-Malate <=> Fumarate. (S)-Malate <=> Fumarate + H2O (R01082, EC 4.2.1.2). Catalysed by fumarate hydratase, class II: HIMB5_00002120.
* D-Glucose 1-phosphate <=> alpha-D-Glucose 6-phosphate (R00959, EC 5.4.2.2). Catalysed by phosphomannomutase / phosphoglucomutase: HIMB5_00004350.
* alpha-D-Glucose 6-phosphate <=> beta-D-Glucose 6-phosphate (R02739, EC 5.3.1.9). Catalysed by glucose-6-phosphate isomerase: HIMB5_00000990.
* alpha-D-Glucose 6-phosphate <=> beta-D-Fructose 6-phosphate (R02740, EC 5.3.1.9). Catalysed by glucose-6-phosphate isomerase: HIMB5_00000990.
* alpha-D-Glucose 6-phosphate <=> D-Fructose 6-phosphate (R13199, EC 5.3.1.9). Catalysed by glucose-6-phosphate isomerase: HIMB5_00000990.
* D-Glucose 1-phosphate <=> D-Glucose 6-phosphate (R08639, EC 5.4.2.2). Catalysed by phosphomannomutase / phosphoglucomutase: HIMB5_00004350.
* D-Glucose <=> D-Glucono-1,5-lactone. D-Glucose + Ubiquinone <=> D-Glucono-1,5-lactone + Ubiquinol (R06620, EC 1.1.5.2). Catalysed by quinoprotein glucose dehydrogenase: HIMB5_00007910.
* D-Glucose 6-phosphate <=> D-Fructose 6-phosphate (R00771, EC 5.3.1.9). Catalysed by glucose-6-phosphate isomerase: HIMB5_00000990.
* 1D-myo-Inositol 3-phosphate <=> myo-Inositol. 1D-myo-Inositol 3-phosphate + H2O <=> myo-Inositol + Orthophosphate (R01187, EC 3.1.3.25). Catalysed by myo-inositol-1(or 4)-monophosphatase: HIMB5_00010770.
* L-Homoserine <=> O-Succinyl-L-homoserine. Succinyl-CoA + L-Homoserine <=> CoA + O-Succinyl-L-homoserine (R01777, EC 2.3.1.46). Catalysed by homoserine O-acetyltransferase/O-succinyltransferase: HIMB5_00000400.
* Succinate <=> Succinyl-CoA. ATP + Succinate + CoA <=> ADP + Orthophosphate + Succinyl-CoA (R00405, EC 6.2.1.5). Catalysed by succinyl-CoA synthetase alpha subunit: HIMB5_00000180; succinyl-CoA synthetase beta subunit: HIMB5_00000170.
* Succinate <=> Fumarate. Quinone + Succinate <=> Hydroquinone + Fumarate (R02164, EC 1.3.5.1). Catalysed by succinate dehydrogenase flavoprotein subunit: HIMB5_00000130; succinate dehydrogenase iron-sulfur subunit: HIMB5_00000140; succinate dehydrogenase cytochrome b subunit: HIMB5_00000110; succinate dehydrogenase membrane anchor subunit: HIMB5_00000120.
* L-Threonine <=> Glycine. L-Threonine <=> Glycine + Acetaldehyde (R00751, EC 4.1.2.48). Catalysed by threonine aldolase: HIMB5_00002730.
* Fe-coproporphyrin III <=> Coproporphyrin III. Fe-coproporphyrin III + 2 H+ <=> Coproporphyrin III + Fe2+ (R11329, EC 4.99.1.9). Catalysed by protoporphyrin/coproporphyrin ferrochelatase: HIMB5_00013710.
* Aminofructose 6-phosphate <=> Iminoerythrose 4-phosphate. Aminofructose 6-phosphate + D-Ribose 5-phosphate <=> Iminoerythrose 4-phosphate + Sedoheptulose 7-phosphate (R06590, EC 2.2.1.1). Catalysed by transketolase: HIMB5_00010710.
* AMP <=> ADP. ATP + AMP <=> 2 ADP (R00127, EC 2.7.4.3). Catalysed by adenylate kinase: HIMB5_00007510.
* IMP <=> 1-(5'-Phosphoribosyl)-5-formamido-4-imidazolecarboxamide. IMP + H2O <=> 1-(5'-Phosphoribosyl)-5-formamido-4-imidazolecarboxamide (R01127, EC 3.5.4.10). Catalysed by phosphoribosylaminoimidazolecarboxamide formyltransferase / IMP cyclohydrolase: HIMB5_00013970.
* IMP <=> Xanthosine 5'-phosphate. IMP + NAD+ + H2O <=> Xanthosine 5'-phosphate + NADH + H+ (R01130, EC 1.1.1.205). Catalysed by IMP dehydrogenase: HIMB5_00002400.
* L-Asparagine <=> L-Aspartate. ATP + L-Aspartate + L-Glutamine + H2O <=> AMP + Diphosphate + L-Asparagine + L-Glutamate (R00578, EC 6.3.5.4). Catalysed by asparagine synthase (glutamine-hydrolysing): HIMB5_00011180.
* N-Acetylornithine <=> L-Ornithine. N-Acetylornithine + H2O <=> Acetate + L-Ornithine (R00669, EC 3.5.1.16). Catalysed by acetylornithine deacetylase: HIMB5_00009670.
* 5-Phosphoribosylamine <=> 5-Phospho-alpha-D-ribose 1-diphosphate. 5-Phosphoribosylamine + Diphosphate + L-Glutamate <=> L-Glutamine + 5-Phospho-alpha-D-ribose 1-diphosphate + H2O (R01072, EC 2.4.2.14). Catalysed by amidophosphoribosyltransferase: HIMB5_00002820.
* L-Leucine <=> 4-Methyl-2-oxopentanoate. L-Leucine + 2-Oxoglutarate <=> 4-Methyl-2-oxopentanoate + L-Glutamate (R01090, EC 2.6.1.42). Catalysed by branched-chain amino acid aminotransferase: HIMB5_00001670.
* Apo-[acyl-carrier protein] <=> Acyl-carrier protein. CoA + Apo-[acyl-carrier protein] <=> Adenosine 3',5'-bisphosphate + Acyl-carrier protein (R01625, EC 2.7.8.7). Catalysed by holo-[acyl-carrier protein] synthase: HIMB5_00007130.
* N-Acetylornithine <=> N-Acetyl-L-glutamate 5-semialdehyde. N-Acetylornithine + 2-Oxoglutarate <=> N-Acetyl-L-glutamate 5-semialdehyde + L-Glutamate (R02283, EC 2.6.1.11). Catalysed by acetylornithine/N-succinyldiaminopimelate aminotransferase: HIMB5_00011590.
* 5-Phosphoribosylamine <=> 5'-Phosphoribosylglycinamide. ATP + 5-Phosphoribosylamine + Glycine <=> ADP + Orthophosphate + 5'-Phosphoribosylglycinamide (R04144, EC 6.3.4.13). Catalysed by phosphoribosylamine---glycine ligase: HIMB5_00001010.
* 5'-Phosphoribosylglycinamide <=> 5'-Phosphoribosyl-N-formylglycinamide. 10-Formyltetrahydrofolate + 5'-Phosphoribosylglycinamide <=> Tetrahydrofolate + 5'-Phosphoribosyl-N-formylglycinamide (R04325, EC 2.1.2.2). Catalysed by phosphoribosylglycinamide formyltransferase 1: HIMB5_00003010, HIMB5_00011330.
* 5'-Phosphoribosyl-N-formylglycinamide <=> 2-(Formamido)-N1-(5'-phosphoribosyl)acetamidine. ATP + 5'-Phosphoribosyl-N-formylglycinamide + L-Glutamine + H2O <=> ADP + Orthophosphate + 2-(Formamido)-N1-(5'-phosphoribosyl)acetamidine + L-Glutamate (R04463, EC 6.3.5.3). Catalysed by phosphoribosylformylglycinamidine synthase subunit PurS: HIMB5_00007980; phosphoribosylformylglycinamidine synthase subunit PurQ / glutaminase: HIMB5_00007990; phosphoribosylformylglycinamidine synthase subunit PurL: HIMB5_00008000.
* 2-(Formamido)-N1-(5'-phosphoribosyl)acetamidine <=> Aminoimidazole ribotide. ATP + 2-(Formamido)-N1-(5'-phosphoribosyl)acetamidine <=> ADP + Orthophosphate + Aminoimidazole ribotide (R04208, EC 6.3.3.1). Catalysed by phosphoribosylformylglycinamidine cyclo-ligase: HIMB5_00003020.
* Aminoimidazole ribotide <=> 5-Carboxyamino-1-(5-phospho-D-ribosyl)imidazole. ATP + Aminoimidazole ribotide + HCO3- <=> ADP + Orthophosphate + 5-Carboxyamino-1-(5-phospho-D-ribosyl)imidazole (R07404, EC 6.3.4.18). Catalysed by 5-(carboxyamino)imidazole ribonucleotide synthase: HIMB5_00009170.
* 5-Carboxyamino-1-(5-phospho-D-ribosyl)imidazole <=> 1-(5-Phospho-D-ribosyl)-5-amino-4-imidazolecarboxylate (R07405, EC 5.4.99.18). Catalysed by 5-(carboxyamino)imidazole ribonucleotide mutase: HIMB5_00009160.
* 1-(5-Phospho-D-ribosyl)-5-amino-4-imidazolecarboxylate <=> 1-(5'-Phosphoribosyl)-5-amino-4-(N-succinocarboxamide)-imidazole. ATP + 1-(5-Phospho-D-ribosyl)-5-amino-4-imidazolecarboxylate + L-Aspartate <=> ADP + Orthophosphate + 1-(5'-Phosphoribosyl)-5-amino-4-(N-succinocarboxamide)-imidazole (R04591, EC 6.3.2.6). Catalysed by phosphoribosylaminoimidazole-succinocarboxamide synthase: HIMB5_00007970.
* 1-(5'-Phosphoribosyl)-5-amino-4-(N-succinocarboxamide)-imidazole <=> 1-(5'-Phosphoribosyl)-5-amino-4-imidazolecarboxamide. 1-(5'-Phosphoribosyl)-5-amino-4-(N-succinocarboxamide)-imidazole <=> Fumarate + 1-(5'-Phosphoribosyl)-5-amino-4-imidazolecarboxamide (R04559, EC 4.3.2.2). Catalysed by adenylosuccinate lyase: HIMB5_00007960.
* 1-(5'-Phosphoribosyl)-5-amino-4-imidazolecarboxamide <=> 1-(5'-Phosphoribosyl)-5-formamido-4-imidazolecarboxamide. 10-Formyltetrahydrofolate + 1-(5'-Phosphoribosyl)-5-amino-4-imidazolecarboxamide <=> Tetrahydrofolate + 1-(5'-Phosphoribosyl)-5-formamido-4-imidazolecarboxamide (R04560, EC 2.1.2.3). Catalysed by phosphoribosylaminoimidazolecarboxamide formyltransferase / IMP cyclohydrolase: HIMB5_00013970.
* 2-Octaprenyl-6-methoxy-1,4-benzoquinone <=> 2-Octaprenyl-3-methyl-6-methoxy-1,4-benzoquinone. 2-Octaprenyl-6-methoxy-1,4-benzoquinone + S-Adenosyl-L-methionine <=> 2-Octaprenyl-3-methyl-6-methoxy-1,4-benzoquinone + S-Adenosyl-L-homocysteine (R04990). Catalysed by demethylmenaquinone methyltransferase / 2-methoxy-6-polyprenyl-1,4-benzoquinol methylase: HIMB5_00013100.
* 2-Octaprenyl-3-methyl-5-hydroxy-6-methoxy-1,4-benzoquinone <=> Ubiquinone-8. 2-Octaprenyl-3-methyl-5-hydroxy-6-methoxy-1,4-benzoquinone + S-Adenosyl-L-methionine <=> Ubiquinone-8 + S-Adenosyl-L-homocysteine (R05614, EC 2.1.1.64). Catalysed by 2-polyprenyl-6-hydroxyphenyl methylase / 3-demethylubiquinone-9 3-methyltransferase: HIMB5_00011460.
* UDP-glucose <=> D-Glucose 1-phosphate. UTP + D-Glucose 1-phosphate <=> Diphosphate + UDP-glucose (R00289, EC 2.7.7.9). Catalysed by UTP--glucose-1-phosphate uridylyltransferase: HIMB5_00007420.
* D-Fructose <=> D-Fructose 6-phosphate. ATP + D-Fructose <=> ADP + D-Fructose 6-phosphate (R00760, EC 2.7.1.4). Catalysed by fructokinase: HIMB5_00003590.
* Prephytoene diphosphate <=> all-trans-Phytoene + Diphosphate (R07270, EC 2.5.1.32). Catalysed by 15-cis-phytoene synthase: HIMB5_00001300.
* Enzyme N6-(dihydrolipoyl)lysine + NAD+ <=> Enzyme N6-(lipoyl)lysine + NADH + H+ (R07618, EC 1.8.1.4). Catalysed by dihydrolipoyl dehydrogenase: HIMB5_00000210.

Other genes on the map:
* HIMB5_00010360: pyruvate, orthophosphate dikinase [K01006; EC 2.7.9.1]

Modules complete in this genome:
* Valine/isoleucine biosynthesis, pyruvate => valine / 2-oxobutanoate => isoleucine (M00019)
* Cysteine biosynthesis, serine => cysteine (M00021)
* Tryptophan biosynthesis, chorismate => tryptophan (M00023)
* Glyoxylate cycle (M00012)
* Threonine biosynthesis, aspartate => homoserine => threonine (M00018)
* Lycopene biosynthesis, geranylgeranyl-PP => lycopene (M00097)
* Leucine biosynthesis, 2-oxoisovalerate => 2-oxoisocaproate (M00432)
* dTDP-L-Rha biosynthesis, Glc-1P => dTDP-L-Rha (M00793)
